# Phospholipid Biosynthesis CL(14:0/16:1(9Z)/19:0cycw7/14:0) (SMP0592904)

Organism: Escherichia coli (strain UTI89 / UPEC)
Category: Metabolite Pathway / Metabolic

## Description
Phospholipids are membrane components in E. coli. The major phospholipids of E. coli are phosphatidylethanolamine, phosphatidylglycerol, and cardiolipin. All phospholipids contain sn-glycerol-3-phosphate esterified with fatty acids at the sn-1 and sn-2 positions. The reaction starts from a glycerone phosphate (dihydroxyacetone phosphate) produced in glycolysis. The glycerone phosphate is transformed into an sn-glycerol 3-phosphate (glycerol 3 phosphate) by NADPH-driven glycerol-3-phosphate dehydrogenase. sn-Glycerol 3-phosphate is transformed to a 1-acyl-sn-glycerol 3-phosphate (lysophosphatidic acid). This can be achieved by an sn-glycerol-3-phosphate acyltransferase that interacts either with a long-chain acyl-CoA or with an acyl-[acp]. The 1-acyl-sn-glycerol 3-phosphate is transformed into a 1,2-diacyl-sn-glycerol 3-phosphate (phosphatidic acid) through a 1-acylglycerol-3-phosphate O-acyltransferase. This compound is then converted into a CPD-diacylglycerol through a CTP phosphatidate cytididyltransferase. CPD-diacylglycerol can be transformed either into an L-1-phosphatidylserine or an L-1-phosphatidylglycerol-phosphate through a phosphatidylserine synthase or a phosphatidylglycerophosphate synthase, respectively. The L-1-phosphatidylserine transforms into L-1-phosphatidylethanolamine through a phosphatidylserine decarboxylase. On the other hand, L-1-phosphatidylglycerol-phosphate gets transformed into an L-1-phosphatidyl-glycerol through a phosphatidylglycerophosphatase. These 2 products combine to produce a cardiolipin and an ethanolamine. The L-1 phosphatidyl-glycerol can also interact with cardiolipin synthase resulting in a glycerol and a cardiolipin.

## References
PMID 8041620, PMID 9278503, PMID 16738553, PMID 10074094, PMID 6251087, PMID 6997313, PMID 1557036, PMID 2995358, PMID 2002065, PMID 9205837, PMID 3042771, PMID 7610040, PMID 3003065, PMID 8195097, PMID 9097040, PMID 2846511, PMID 8940025